AGORA2 Escherichia coli MS 69 1: Folate metabolism
Organism: Escherichia coli MS 69 1
29 reactions and 33 genes.

reaction | equation | compartment | EC | gene rule | PMID
ADCS: 4-amino-4-deoxychorismate synthase | chorismate + L-glutamine => 4-amino-4-deoxychorismate + L-glutamate | cytosol | 2.6.1.85 | 749531.3.1199_21.peg or 749531.3.4726_22.peg | -
ADCL: 4-aminobenzoate synthase | 4-amino-4-deoxychorismate => 4-Aminobenzoate + H+ + Pyruvate | cytosol | 4.1.3.38 | 749531.3.3020.peg | -
DHPS: dihydropteroate synthase | 2-Amino-4-hydroxy-6-hydroxymethyl-7,8-dihydropteridine + 4-Aminobenzoate => Dihydropteroate + H2O | cytosol | 2.5.1.15 | (HMPREF9534_RS12345 or WP_000764731.1) or WP_000445235.1 | -
DHFS: dihydrofolate synthase | ATP + Dihydropteroate + L-glutamate => ADP + 7,8-Dihydrofolate + H+ + phosphate | cytosol | 6.3.2.12 | 749531.3.3531_11_19.peg | -
DHFOR2: dihydrofolate reductase | 7,8-Dihydrofolate + NADP+ <=> Folate + NADPH | cytosol | 1.5.1.3 | HMPREF9534_RS02010 or (HMPREF9534_RS0124425 or WP_024198969.1) | -
DHFR: Dihydrofolate Reductase | 7,8-Dihydrofolate + H+ + NADPH <=> NADP+ + 5,6,7,8-Tetrahydrofolate | cytosol | 1.5.1.3 | 749531.3.1228_12.peg | -
5MTHFGLUNFT: 5-Formyltetrahydrofolate:L-glutamate N-formiminotransferase | 5-formyltetrahydrofolate(2-) + L-glutamate <=> H+ + N-Formyl-L-glutamate + 5,6,7,8-Tetrahydrofolate | cytosol | - | WP_000004456.1 or HMPREF9534_RS20165 | -
FPGS_tm: TetrahydrofolateL-glutamate gamma-ligase (ADP-forming) | ATP + L-glutamate + 5,6,7,8-Tetrahydrofolate => ADP + H+ + phosphate + Tetrahydrofolyl-[Glu](2) | cytosol | 6.3.2.17 | 749531.3.3531_11_19.peg | -
GLUFORT: Glutamate formiminotransferase (EC 2.1.2.5) @ Glutamate formyltransferase | 5-Formiminotetrahydrofolate + L-glutamate <=> N-Formimidoyl-L-glutamate + H+ + 5,6,7,8-Tetrahydrofolate | cytosol | 2.1.2.5 | HMPREF9534_RS20165 or WP_000004456.1 | -
GLYCL: Glycine Cleavage System | Glycine + NAD+ + 5,6,7,8-Tetrahydrofolate => CO2 + 5,10-Methylenetetrahydrofolate + NADH + Ammonium | cytosol | 2.1.2.10 | WP_001028621.1 or HMPREF9534_RS06625 | -
METFR: methylenetetrahydrofolate reductase NADPH2 | 5-Methyltetrahydrofolate + NADP+ <=> 2 H+ + 5,10-Methylenetetrahydrofolate + NADPH | cytosol | 1.5.1.20 | HMPREF9534_RS08700 or WP_000007513.1 | -
MTHFD: Methylenetetrahydrofolate Dehydrogenase (NADP) | 5,10-Methylenetetrahydrofolate + NADP+ <=> 5,10-Methenyltetrahydrofolate + NADPH | cytosol | 1.5.1.5 | HMPREF9534_RS17085 and HMPREF9534_RS17085 | -
FOMETR: aminomethyltransferase | 5-formyltetrahydrofolate(2-) + H+ <=> H2O + 5,10-Methenyltetrahydrofolate | cytosol | - | WP_001028621.1 or HMPREF9534_RS06625 | -
MTHFC: Methenyltetrahydrofolate Cyclohydrolase | H2O + 5,10-Methenyltetrahydrofolate <=> 10-Formyltetrahydrofolate + H+ | cytosol | 3.5.4.9 | HMPREF9534_RS17085 and HMPREF9534_RS17085 | -
FPGS7: Folylpolyglutamate Synthetase (10Fthf) | 10-Formyltetrahydrofolate + ATP + 4 L-glutamate => 10-formyltetrahydrofolate-[Glu](5) + ADP + 3 H2O + H+ + phosphate | cytosol | 6.3.2.17 | HMPREF9534_RS07750 and HMPREF9534_RS07750 | -
FTHFD: formyltetrahydrofolate deformylase | 10-Formyltetrahydrofolate + H2O => Formate + H+ + 5,6,7,8-Tetrahydrofolate | cytosol | 3.5.1.10 | WP_000555849.1 or HMPREF9534_RS05030 | -
THFHL: rxn03005 | N2-Formyl-N1-(5-phospho-D-ribosyl)glycinamide + 2 H+ + 5,6,7,8-Tetrahydrofolate <=> N1-(5-Phospho-D-ribosyl)glycinamide + H2O + 5,10-Methenyltetrahydrofolate | cytosol | - | HMPREF9534_RS06625 or WP_001028621.1 | -
FOLD3: dihydropteroate synthase | 2-Amino-4-hydroxy-6-hydroxymethyl-7,8-dihydropteridine diphosphate + 4-Aminobenzoate => Dihydropteroate + Diphosphate | cytosol | 2.5.1.15 | 749531.3.2596.peg | -
AKP1: alkaline phosphatase (Dihydroneopterin) | 7,8-dihydroneopterin 3-triphosphate(4-) + 3 H2O => Dihydroneopterin + 2 H+ + 3 phosphate | cytosol | 3.1.3.1 | WP_001159720.1 or HMPREF9534_RS04825 or WP_001445682.1 | -
DHNPA: dihydroneopterin aldolase | Dihydroneopterin => 2-Amino-4-hydroxy-6-hydroxymethyl-7,8-dihydropteridine + glycolaldehyde | cytosol | 4.1.2.25 | 749531.3.2428_7.peg | -
HPPK: 2-amino-4-hydroxy-6-hydroxymethyldihydropteridine diphosphokinase | 2-Amino-4-hydroxy-6-hydroxymethyl-7,8-dihydropteridine + ATP => 2-Amino-4-hydroxy-6-hydroxymethyl-7,8-dihydropteridine diphosphate + AMP + H+ | cytosol | 2.7.6.3 | 749531.3.4470.peg | -
DAPMDH: Meso-diaminopimelate D-dehydrogenase | meso-2,6-Diaminoheptanedioate + H2O + NADP+ <=> H+ + L-2-Amino-6-oxopimelate + NADPH + Ammonium | cytosol | 1.4.1.16 | 749531.3.5192.peg | -
DNTPPA: Dihydroneopterin triphosphate pyrophosphatase | 7,8-dihydroneopterin 3-triphosphate(4-) + H2O => Dihydroneopterin monophosphate + H+ + Diphosphate | cytosol | 3.6.1.- | - | -
DNMPPA: Dihydroneopterin monophosphate dephosphorylase | Dihydroneopterin monophosphate + H2O => Dihydroneopterin + phosphate | cytosol | 3.6.1.- | - | -
FTHFCL: 5-Formethyltetrahydrofolate Cyclo-Ligase | 5-formyltetrahydrofolate(2-) + ATP => ADP + 5,10-Methenyltetrahydrofolate + phosphate | cytosol | 6.3.3.2 | WP_001328910.1 or HMPREF9534_RS00730 | -
r0120: GTP 7, 8-8, 9-Dihydrolase | GTP + H2O => Formamidopyrimidine nucleoside triphosphate | cytosol | 3.5.4.16 | HMPREF9534_RS14945 or (HMPREF9534_RS22515 or WP_001065716.1) | -
r0775: Formamidopyrimidine Nucleoside Triphosphate 7, 8-8, 9-Dihydrolase | Formamidopyrimidine nucleoside triphosphate + H2O => 2,5-Diaminopyrimidine nucleoside triphosphate + Formate + H+ | cytosol | 3.5.4.16 | HMPREF9534_RS14945 or (WP_001065716.1 or HMPREF9534_RS22515) | -
r0777: GTP 7, 8-8, 9-Dihydrolase | 2,5-Diaminopyrimidine nucleoside triphosphate => 2,5-Diamino-6-(5-triphosphoryl-3,4-trihydroxy-2-oxopentyl)- amino-4-oxopyrimidine | cytosol | 3.5.4.16 | HMPREF9534_RS14945 or (WP_001065716.1 or HMPREF9534_RS22515) | -
r0708: 2-Amino-4-Hydroxy-6- (Erythro-1, 2, 3-Trihydroxypropyl) Dihydropteridine Triphosphate 7, 8-8, 9-Dihydrolase | 7,8-dihydroneopterin 3-triphosphate(4-) + H2O => 2,5-Diamino-6-(5-triphosphoryl-3,4-trihydroxy-2-oxopentyl)- amino-4-oxopyrimidine | cytosol | 3.5.4.16 | HMPREF9534_RS14945 or (HMPREF9534_RS22515 or WP_001065716.1) | -